Nitrotoluene degradation in Methylotenera mobilis (strain JLW8 / ATCC BAA-1282 / DSM 17540)
Subsystem of Path2Models BMID000000140785, a genome-scale metabolic model of Methylotenera mobilis (strain JLW8 / ATCC BAA-1282 / DSM 17540). It holds 3 reactions and 2 genes.
The model assigns no subsystems; reactions are grouped by the KEGG pathway of their KEGG reaction, so a group may be only a fragment of its pathway. Arrows are two-way because the pipeline did not curate directions.

reaction | equation | compartment | EC | gene rule | PMID
MNXR17785_i: R08042 | H2O + 2-hydroxylamino-4,6-dinitrotoluene + 2 NAD(+) ⇌ 2 H(+) + 2 NADH(2-) + 2,4,6-trinitrotoluene | intracellular | 1.-.-.- | Mmol_0060 or Mmol_0733 | -
MNXR17762_i: R08017 | 2 H(+) + 2 NADH(2-) + 2,4,6-trinitrotoluene ⇌ 4-hydroxylamino-2,6-dinitrotoluene + H2O + 2 NAD(+) | intracellular | 1.-.-.- | Mmol_0060 or Mmol_0733 | -
MNXR8970_i: R08014 | 2 H(+) + 2,4,6-trinitrotoluene + 2 NADPH ⇌ 4-hydroxylamino-2,6-dinitrotoluene + H2O + 2 NADP(+) | intracellular | 1.-.-.-, 1.7.1.- | Mmol_0060 or Mmol_0733 | -

Genes: Mmol_0060, Mmol_0733